NAD(P)/NADPH interconversion in an organism or community that the file does not name
Subsystem of L_lactis_3A (DriesClose/Validation-PaRMMoSaHN), a genome-scale metabolic model of an organism or community that the file does not name. It holds 20 reactions and 5 genes.

1. ATP:NAD+ 2'-phosphotransferase (rxn00077_c0), EC 2.7.1.23
   ATP + NAD → H+ + ADP + NADP  (cytosol)
   Genes: EABAIN_02040

2. ATP:NADH 2'-phosphotransferase (rxn00078_c0), EC 2.7.1.86, 2.7.1.96
   ATP + NADH → H+ + ADP + NADPH  (cytosol)
   Genes: EABAIN_02040

3. quinone reductase (rxn05747_c0), EC 7.1.1.2, 1.6.5.3
   H+ + NADH + Menaquinone 7 → NAD + mql7  (cytosol)
   Genes: EABAIN_00225 or EABAIN_01915

4. NADH:ubiquinone oxidoreductase (rxn06108_c0), EC 7.1.1.2, 1.6.5.3
   H+ + NADH + Q → NAD + QH2  (cytosol)
   Genes: EABAIN_01915 or EABAIN_04430 or EABAIN_04435

5. NADH dehydrogenase (ubiquinone-8 & 3 protons) (periplasm) (rxn08972_c0), EC 7.1.1.2, 1.6.5.3
   5 H+ [cytosol] + NADH [cytosol] + Ubiquinone-8 [cytosol] ⇌ NAD [cytosol] + 4 H+ [extracellular space] + Ubiquinol-8 [cytosol]
   Genes: EABAIN_01915

6. dihydronicotinamide adenine dinucleotide-coenzyme Q reductase (rxn08975_c0), EC 7.1.1.2, 1.6.5.3
   H+ + NADH + Ubiquinone-8 → NAD + Ubiquinol-8  (cytosol)
   Genes: EABAIN_01915

7. Complex I dehydrogenase (rxn09523_c0), EC 7.1.1.2, 1.6.5.3
   H+ + NADH + Ubiquinone-6 → NAD + Ubiquinol-6  (cytosol)
   Genes: EABAIN_01915

8. NAD kinase (GTP) (rxn10056_c0), EC 2.7.1.23
   NAD + GTP → H+ + NADP + GDP  (cytosol)
   Genes: EABAIN_02040

9. NAD kinase (dATP) (rxn10057_c0), EC 2.7.1.23
   NAD + dATP → H+ + NADP + dADP  (cytosol)
   Genes: EABAIN_02040

10. NAD kinase (dGTP) (rxn10058_c0), EC 2.7.1.23
   NAD + dGTP → H+ + NADP + dGDP  (cytosol)
   Genes: EABAIN_02040

11. NAD kinase (dCTP) (rxn10059_c0), EC 2.7.1.23
   NAD + dCTP → H+ + NADP + dCDP  (cytosol)
   Genes: EABAIN_02040

12. NAD kinase (dTTP) (rxn10060_c0), EC 2.7.1.23
   NAD + TTP → H+ + NADP + dTDP  (cytosol)
   Genes: EABAIN_02040

13. NADH dehydrogenase (menaquinone-7 & 4 protons) (rxn13727_c0), EC 7.1.1.2, 1.6.5.3
   5 H+ [cytosol] + NADH [cytosol] + Menaquinone 7 [cytosol] → NAD [cytosol] + 4 H+ [extracellular space] + mql7 [cytosol]
   Genes: EABAIN_01915

14. NADH dehydrogenase (methylmenaquinone-7 & 4 protons) (rxn13729_c0), EC 7.1.1.2, 1.6.5.3
   5 H+ [cytosol] + NADH [cytosol] + methylmenaquinone 7 [cytosol] ⇌ NAD [cytosol] + 4 H+ [extracellular space] + methymenaquinol 7 [cytosol]
   Genes: EABAIN_01915

15. NADH dehydrogenase (menaquinone-8 & 0 protons) (rxn08971_c0), EC 7.1.1.2, 1.6.5.3
   H+ + NADH + Menaquinone 8 → NAD + Menaquinol 8  (cytosol)
   Genes: EABAIN_01915

16. NADH dehydrogenase (menaquinone-8 & 3 protons) (periplasm) (rxn08973_c0), EC 7.1.1.2, 1.6.5.3
   NAD [cytosol] + 3 H+ [extracellular space] + Menaquinol 8 [cytosol] → 4 H+ [cytosol] + NADH [cytosol] + Menaquinone 8 [cytosol]
   Genes: EABAIN_01915

17. NADH dehydrogenase (menaquinone-8 & 2 protons) (rxn10123_c0), EC 7.1.1.2, 1.6.5.3
   3 H+ [cytosol] + NADH [cytosol] + Menaquinone 8 [cytosol] → NAD [cytosol] + 2 H+ [extracellular space] + Menaquinol 8 [cytosol]
   Genes: EABAIN_01915

18. NADH dehydrogenase (demethylmenaquinone-8 & 3 protons) (periplasm) (rxn08974_c0), EC 7.1.1.2, 1.6.5.3
   NAD [cytosol] + 3 H+ [extracellular space] + 2-Demethylmenaquinol 8 [cytosol] → 4 H+ [cytosol] + NADH [cytosol] + 2-Demethylmenaquinone 8 [cytosol]
   Genes: EABAIN_01915

19. quinone reductase (rxn08976_c0), EC 7.1.1.2, 1.6.5.3
   H+ + NADH + 2-Demethylmenaquinone 8 → NAD + 2-Demethylmenaquinol 8  (cytosol)
   Genes: EABAIN_00225 or EABAIN_01915

20. NADH dehydrogenase (demethylmenaquinone-8 & 2.8 protons) (rxn10124_c0), EC 7.1.1.2, 1.6.5.3
   3.8 H+ [cytosol] + NADH [cytosol] + 2-Demethylmenaquinone 8 [cytosol] → NAD [cytosol] + 2.8 H+ [extracellular space] + 2-Demethylmenaquinol 8 [cytosol]
   Genes: EABAIN_01915

Genes: EABAIN_02040, EABAIN_00225, EABAIN_01915, EABAIN_04430, EABAIN_04435